Path2Models BMID000000141314: Styrene degradation
Organism: Vibrio cholerae serotype O1 (strain M66-2)
3 reactions and 5 genes.
The model assigns no subsystems; reactions are grouped by the KEGG pathway of their KEGG reaction, so a group may be only a fragment of its pathway. Arrows are two-way because the pipeline did not curate directions.

1. 4-Maleylacetoacetate cis-trans-isomerase, EC 5.2.1.2
   4-maleylacetoacetate <=> 4-fumarylacetoacetate(2-)  (intracellular)
   Genes: VCM66_1302 or MetaCyc_GJAW_1368_MONOMER

2. 4-fumarylacetoacetate fumarylhydrolase, EC 3.7.1.2
   H2O + 4-fumarylacetoacetate(2-) <=> H(+) + acetoacetate + fumarate(2-)  (intracellular)
   Genes: VCM66_1301

3. Homogentisate:oxygen 1,2-oxidoreductase (decyclizing), EC 1.13.11.5
   H(+) + 4-maleylacetoacetate <=> homogentisate + dioxygen  (intracellular)
   Genes: VCM66_1300 or MetaCyc_GJAW_1366_MONOMER